Transport, Outer Membrane in an organism or community that the file does not name
Subsystem of bigg_universe (cdanielmachado/carveme), a genome-scale metabolic model of an organism or community that the file does not name. It holds 219 reactions.
The model file names no subsystems; reactions are grouped by the subsystem or pathway that their identifiers have in BiGG, VMH, KEGG or MetaCyc, so a group may be only a fragment of its pathway.

reaction | equation | compartment | EC | gene rule | PMID
1 3 Diaminopropane transport via diffusion  extracellular to periplasm | 1 3 Diaminopropane [extracellular space] <-> 1 3 Diaminopropane [periplasm] | several | - | - | -
1,3-propanediol transporter via diffusion (extracellular to periplasm) | 1,3-Propanediol [extracellular space] <-> 1,3-Propanediol [periplasm] | several | - | - | -
1,4-alpha-D-glucan transport via diffusion (extracellular to periplasm) irreversible | 1,4-alpha-D-glucan [extracellular space] <-> 1,4-alpha-D-glucan [periplasm] | several | 2.4.1.161 | - | -
2 5 diketo D gluconate transport via diffusion  extracellular to periplasm | 2,5-diketo-D-gluconate [extracellular space] <-> 2,5-diketo-D-gluconate [periplasm] | several | - | - | -
2-Deoxy-D-glucose transport via diffusion (extracellular) | 2 Deoxy D glucose [extracellular space] <-> 2 Deoxy D glucose [periplasm] | several | - | - | -
Ketogluconate transport via diffusion  extracellular to periplasm | 2-Dehydro-D-gluconate [extracellular space] <-> 2-Dehydro-D-gluconate [periplasm] | several | - | - | -
2-oxobutanoate transport via diffusion (extracellular to periplasm) | 2-Oxobutanoate [extracellular space] <-> 2-Oxobutanoate [periplasm] | several | - | - | -
DHCINM transport via diffusion  extracellular to periplasm | 3,4-Dihydroxy-trans-cinnamate [extracellular space] <-> 3,4-Dihydroxy-trans-cinnamate [periplasm] | several | - | - | -
3 4 Dihydroxy L phenylalanine transport | 3,4-Dihydroxy-L-phenylalanine [extracellular space] <-> 3,4-Dihydroxy-L-phenylalanine [periplasm] | several | - | - | -
3-methylbutanoic acid transport via diffusion (extracellular to periplasm) | 3-Methylbutanoic acid [extracellular space] <-> 3-Methylbutanoic acid [periplasm] | several | - | - | -
3OXOADPt LPAREN ex RPAREN | 3-Oxoadipate [extracellular space] <-> 3-Oxoadipate [periplasm] | several | - | - | -
Protocatechuate outher membrane transport | 3,4-Dihydroxybenzoate [extracellular space] <-> 3,4-Dihydroxybenzoate [periplasm] | several | - | - | -
P-aminobenzoyl glutamate transport via diffusion (extracellular to periplasm) | 4-aminobenzoyl-glutamate [extracellular space] <-> 4-aminobenzoyl-glutamate [periplasm] | several | - | - | -
4-hydroxybenzaldehyde transport via diffusion (extracellular to periplasm) | 4-Hydroxybenzaldehyde [extracellular space] <-> 4-Hydroxybenzaldehyde [periplasm] | several | - | - | -
4-Hydroxybenzoate transport (extracellular) | 4-Hydroxybenzoate [extracellular space] <-> 4-Hydroxybenzoate [periplasm] | several | - | - | -
Cis 4 hydroxy L proline transport  extracellular | Cis 4 Hydroxy D proline [extracellular space] <-> Cis 4 Hydroxy D proline [periplasm] | several | - | - | -
Trans 4 hydroxy L proline transport  extracellular | Trans 4 Hydroxy L proline [extracellular space] <-> Trans 4 Hydroxy L proline [periplasm] | several | - | - | -
4 Hydroxypentanoate transport via diffusion | 4 Hydroxypentanoate [extracellular space] <-> 4 Hydroxypentanoate [periplasm] | several | - | - | -
4 Oxopentanoate transport via diffusion | 4 Oxopentanoate [extracellular space] <-> 4 Oxopentanoate [periplasm] | several | - | - | -
D amino valeric acid transport via diffusion  extracellular to periplasm | 5-Aminopentanoate [extracellular space] <-> 5-Aminopentanoate [periplasm] | several | - | - | -
L oxoproline transport via diffusion  extracellular | 5-Oxoproline [extracellular space] <-> 5-Oxoproline [periplasm] | several | - | - | -
6 acetylthiohexanoic acid transport via diffusion  extracellular to periplasm | 6 acetylthiohexanoic acid [extracellular space] <-> 6 acetylthiohexanoic acid [periplasm] | several | - | - | -
Nicotinic acid transport | 6-Hydroxynicotinate [extracellular space] <-> 6-Hydroxynicotinate [periplasm] | several | - | - | -
N Acetylmethionine sulfoximine transport periplasm | N Acetylmethionine sulfoximine [extracellular space] <-> N Acetylmethionine sulfoximine [periplasm] | several | - | - | -
N-acetylneuraminate transport via diffusion (extracellular to periplasm) | N-Acetylneuraminate [extracellular space] <-> N-Acetylneuraminate [periplasm] | several | - | - | -
N Acetylphosphinothricin transport periplasm | N Acetylphosphinothricin [extracellular space] <-> N Acetylphosphinothricin [periplasm] | several | - | - | -
Acetoin transpor  external | R Acetoin [extracellular space] <-> R Acetoin [periplasm] | several | - | - | -
Adenosine transport via diffusion (extracellular to periplasm) | Adenosine [extracellular space] <-> Adenosine [periplasm] | several | - | - | -
Adenosylcobalimin transport via ton system (extermal) | Adenosylcobalamin [extracellular space] + H+ [periplasm] <-> Adenosylcobalamin [periplasm] + H+ [cytosol] | several | - | - | -
Copper  Ag  transport via diffusion  extracellular to periplasm | Silver [extracellular space] <-> Silver [periplasm] | several | - | - | -
Ai2 transport, outer membrane | (2R,4S)-2-methyl-2,3,3,4-tetrahydroxytetrahydrofuran [extracellular space] <-> (2R,4S)-2-methyl-2,3,3,4-tetrahydroxytetrahydrofuran [periplasm] | several | - | - | -
L Alaninylhistidine transport via diffusion  extracellular to periplasm | L alaninylhistidine [extracellular space] <-> L alaninylhistidine [periplasm] | several | - | - | -
L Alaninylleucine transport via diffusion  extracellular to periplasm | L alaninylleucine [extracellular space] <-> L alaninylleucine [periplasm] | several | - | - | -
L Alaninylthreonine transport via diffusion  extracellular to periplasm | L alaninylthreonine [extracellular space] <-> L alaninylthreonine [periplasm] | several | - | - | -
L Alaninyltryptophan transport via diffusion  extracellular to periplasm | L alaninyltryptophan [extracellular space] <-> L alaninyltryptophan [periplasm] | several | - | - | -
Ampicilin transport  extracellular | Ampicillin [extracellular space] <-> Ampicillin [periplasm] | several | - | - | -
Aerobactin secretion (to extracellular) | Aerobactin minus Fe3 [periplasm] + H+ [periplasm] <-> Aerobactin minus Fe3 [extracellular space] + H+ [cytosol] | several | - | - | -
Aerobactin transport via ton system (extracellular) | Aerobactin [extracellular space] + H+ [periplasm] <-> Aerobactin [periplasm] + H+ [cytosol] | several | - | - | -
Arsenate transporter (extracellular to periplasm) | Arsenate [extracellular space] <-> Arsenate [periplasm] | several | - | - | -
Beta alanyl L alanine transport via diffusion  extracellular to periplasm | Beta alanylL alanine [extracellular space] <-> Beta alanylL alanine [periplasm] | several | - | - | -
Beta alanyl beta alanine transport via diffusion  extracellular to periplasm | Beta alanyl beta alanine [extracellular space] <-> Beta alanyl beta alanine [periplasm] | several | - | - | -
Beta alanyl L glycine transport via diffusion  extracellular to periplasm | Beta alanylL glycine [extracellular space] <-> Beta alanylL glycine [periplasm] | several | - | - | -
L Histidinylglycine transport via diffusion  extracellular to periplasm | Beta alanylL leucine [extracellular space] <-> Beta alanylL leucine [periplasm] | several | - | - | -
Biliverdin transport via diffusion  extracellular to periplasm | Biliverdin cytosol [extracellular space] <-> Biliverdin cytosol [periplasm] | several | - | - | -
Beta Alaninamide transport via diffusion  extracellular to periplasm | Beta Alaninamide [extracellular space] <-> Beta Alaninamide [periplasm] | several | - | - | -
Butanediol transporter  external | R R 2 3 Butanediol [extracellular space] <-> R R 2 3 Butanediol [periplasm] | several | - | - | -
Butanol transport via diffusion (extracellular to periplasm) | Butanol [extracellular space] <-> Butanol [periplasm] | several | - | - | -
Benzyl alcohol transport via diffusion (extraorganism to periplasm) | Benzyl alcohol [periplasm] <-> Benzyl alcohol [extracellular space] | several | - | - | -
Benzaldehyde transport via diffusion (Extra-organism to periplasm) | Benzaldehyde [periplasm] <-> Benzaldehyde [extracellular space] | several | - | - | -
Benzoate transport via diffusion (extracellular to periplasm) | Benzoate [extracellular space] <-> Benzoate [periplasm] | several | - | - | -
L Carnosine transport via diffusion  extracellular to periplasm | L-Carnosine [extracellular space] <-> L-Carnosine [periplasm] | several | - | - | -
Catechol transport via diffusion  extracellular to periplasm | Catechol [extracellular space] <-> Catechol [periplasm] | several | - | - | -
Cobinamide transport via ton system (extermal) | Cobinamide [extracellular space] + H+ [periplasm] <-> Cobinamide [periplasm] + H+ [cytosol] | several | - | - | -
Cob(1)alamin transport via ton system (extermal) | Cob(I)alamin [extracellular space] + H+ [periplasm] <-> Cob(I)alamin [periplasm] + H+ [cytosol] | several | - | - | -
Cellulose export system | Cellulose (n=4 repeating units) [periplasm] <-> Cellulose (n=4 repeating units) [extracellular space] | several | - | - | -
Methane Transport(extracellular via diffusion) | Methane [extracellular space] <-> Methane [periplasm] | several | - | - | -
CHOLS LPAREN ex RPAREN | Choline sulfate [extracellular space] <-> Choline sulfate [periplasm] | several | - | - | -
Chorismate transport via diffusion  extracellular to periplasm | Chorismate [extracellular space] <-> Chorismate [periplasm] | several | - | - | -
Cinnamic acid transport  diffusion  extra organism | Trans-Cinnamate [extracellular space] <-> Trans-Cinnamate [periplasm] | several | - | - | -
Chloramphenicol transport via TolC system | Chloramphenicol [periplasm] + H+ [periplasm] <-> Chloramphenicol [extracellular space] + H+ [cytosol] | several | - | - | -
Conyferyl alcohol transport via diffusion  extracellular to periplasm | Coniferol [extracellular space] <-> Coniferol [periplasm] | several | - | - | -
Co transport via diffusion (extracellular to periplasm) | Carbon monoxide [extracellular space] <-> Carbon monoxide [periplasm] | several | - | - | -
Coprogen transport via ton system (extracellular) | Coprogen [extracellular space] + H+ [periplasm] <-> Coprogen [periplasm] + H+ [cytosol] | several | - | - | -
Creatine transport via diffusion  extracellular to periplasm | Creatine cytosol [extracellular space] <-> Creatine cytosol [periplasm] | several | - | - | -
Cromite transport via diffusion  extracellular to periplasm | Chromite [extracellular space] <-> Chromite [periplasm] | several | - | - | -
Cromate transport via diffusion (extracellular to periplasm) | Chromate [extracellular space] <-> Chromate [periplasm] | several | - | - | -
Creatinine transport via diffusion  extracellular to periplasm | Creatinine [extracellular space] <-> Creatinine [periplasm] | several | - | - | -
Cesium transport via diffusion | Cesium ion [extracellular space] <-> Cesium ion [periplasm] | several | - | - | -
Cupper transport via ton system  extracellular | Copper [extracellular space] + H+ [periplasm] <-> Copper [periplasm] + H+ [cytosol] | several | - | - | -
Copper transport out via proton antiport | Cu+ [cytosol] + H+ [extracellular space] <-> Cu+ [extracellular space] + H+ [cytosol] | several | - | - | -
D2ONE transport via diffusion extracellular to periplasm | 2 Decanone [extracellular space] <-> 2 Decanone [periplasm] | several | - | - | -
D3ONE transport via diffusion extracellular to periplasm | 3 Decanone [extracellular space] <-> 3 Decanone [periplasm] | several | - | - | -
D4ONE transport via diffusion extracellular to periplasm | 4 Decanone [extracellular space] <-> 4 Decanone [periplasm] | several | - | - | -
Deoxyadenosine transport via diffusion (extracellular to periplasm) | Deoxyadenosine [extracellular space] <-> Deoxyadenosine [periplasm] | several | - | - | -
D arginine transport via diffusion  extracellular to periplasm | D-Arginine [extracellular space] <-> D-Arginine [periplasm] | several | - | - | -
D asparagine transport via diffusion  extracellular to periplasm | D Asparagine [extracellular space] <-> D Asparagine [periplasm] | several | - | - | -
Deoxycytidine transport via diffusion (extracellular to periplasm) | Deoxycytidine [extracellular space] <-> Deoxycytidine [periplasm] | several | - | - | -
Fatty acid (dodecanoate) transport via facilitated irreversible diffusion (extracellular to periplasm) | Dodecanoate (n-C12:0) [extracellular space] <-> Dodecanoate (n-C12:0) [periplasm] | several | - | - | -
1 4 Diguanidinobutane transport via diffusion  extracellular to periplasm | 1 4 Diguanidinobutane [extracellular space] <-> 1 4 Diguanidinobutane [periplasm] | several | - | - | -
2,3-dihydroxypropane 1-sulfonate transport via diffusion | 2,3-Dihydroxypropane-1-sulfonate [extracellular space] <-> 2,3-Dihydroxypropane-1-sulfonate [periplasm] | several | - | - | -
D leucine transport via diffusion  extracellular to periplasm | D Leucine [extracellular space] <-> D Leucine [periplasm] | several | - | - | -
D lysine transport via diffusion  extracellular to periplasm | D-Lysine [extracellular space] <-> D-Lysine [periplasm] | several | - | - | -
Dimethylglycine transport via diffusion  extracellular to periplasm | N,N-Dimethylglycine [extracellular space] <-> N,N-Dimethylglycine [periplasm] | several | - | - | -
Dimethyl sulfone transport via diffusion  extracellular to periplasm | Dimethyl sulfone [extracellular space] <-> Dimethyl sulfone [periplasm] | several | - | - | -
D ornithine transport via diffusion  extracellular to periplasm | D-Ornithine [extracellular space] <-> D-Ornithine [periplasm] | several | - | - | -
Doxorubicin transport via TolC system | Doxorubicin [periplasm] + H+ [periplasm] <-> Doxorubicin [extracellular space] + H+ [cytosol] | several | - | - | -
D phenylalanine transport via diffusion  extracellular to periplasm | D-phenylalanine [extracellular space] <-> D-phenylalanine [periplasm] | several | - | - | -
D proline transport via diffusion  extracellular to periplasm | D-Proline [extracellular space] <-> D-Proline [periplasm] | several | - | - | -
D tyrosine transport via diffusion  extracellular to periplasm | D Tyrosine [extracellular space] <-> D Tyrosine [periplasm] | several | - | - | -
Deoxyuridine transport via diffusion (extracellular to periplasm) | Deoxyuridine [extracellular space] <-> Deoxyuridine [periplasm] | several | - | - | -
D valine transport via diffusion  extracellular to periplasm | D Valine [extracellular space] <-> D Valine [periplasm] | several | - | - | -
L ectoine transport via diffusion  extracellular to periplasm | L Ectoine [extracellular space] <-> L Ectoine [periplasm] | several | - | - | -
FAD transport, outer membrane | Flavin adenine dinucleotide oxidized [periplasm] <-> Flavin adenine dinucleotide oxidized [extracellular space] | several | - | - | -
Ferric-dicitrate transport via ton system (extracellular) | Fe(III)dicitrate [extracellular space] + H+ [periplasm] <-> Fe(III)dicitrate [periplasm] + H+ [cytosol] | several | - | - | -
Ferric 2,3-dihydroxybenzoylserine transport via ton system (extracellular) | Ferric 2,3-dihydroxybenzoylserine [extracellular space] + H+ [periplasm] <-> Ferric 2,3-dihydroxybenzoylserine [periplasm] + H+ [cytosol] | several | - | - | -
Fe(III)hydroxamine transport via ton system (extracellular) | Fe(III)hydroxamate [extracellular space] + H+ [periplasm] <-> Fe(III)hydroxamate [periplasm] + H+ [cytosol] | several | - | - | -
Ferrichrome transport via ton system (extracellular) | Ferrichrome [extracellular space] + H+ [periplasm] <-> Ferrichrome [periplasm] + H+ [cytosol] | several | - | - | -
Fe-enterobactin transport via ton system (extracellular) | Fe-enterobactin [extracellular space] + H+ [periplasm] <-> Fe-enterobactin [periplasm] + H+ [cytosol] | several | - | - | -
Ferroxamine transport via ton system (extracellular) | Generic ferrioxamine-Fe-III [extracellular space] + H+ [periplasm] <-> Generic ferrioxamine-Fe-III [periplasm] + H+ [cytosol] | several | - | - | -
Ferrioxamine B fe transport via diffusion extracellular to periplasm | Ferrioxamine-B-fe [extracellular space] <-> Ferrioxamine-B-fe [periplasm] | several | - | - | -
Ferrioxamine E fe transport via diffusion extracellular to periplasm | Ferrioxamine-E-fe [extracellular space] <-> Ferrioxamine-E-fe [periplasm] | several | - | - | -
Ferrioxamine G fe transport via ton system extermal | Ferrioxamine-G-fe [extracellular space] + H+ [periplasm] <-> Ferrioxamine-G-fe [periplasm] + H+ [cytosol] | several | - | - | -
Ferulate transport via diffusion  extracellular to periplasm | Ferulate [extracellular space] <-> Ferulate [periplasm] | several | - | - | -
FMN transport, outer membrane | FMN C17H19N4O9P [periplasm] <-> FMN C17H19N4O9P [extracellular space] | several | - | - | -
Fusidic acid transport via TolC system | Fusidic acid [periplasm] + H+ [periplasm] <-> Fusidic acid [extracellular space] + H+ [cytosol] | several | - | - | -
Gallate outer membrane porin transport | Gallic acid [extracellular space] <-> Gallic acid [periplasm] | several | - | - | -
Glutarate transport via diffusion  extracellular to periplasm | Glutarate [extracellular space] <-> Glutarate [periplasm] | several | - | - | -
Glycol transport difusion | Glycol [extracellular space] <-> Glycol [periplasm] | several | - | - | -
L Glycinylglutamine transport via diffusion  extracellular to periplasm | L glycinylglutamine [extracellular space] <-> L glycinylglutamine [periplasm] | several | - | - | -
L Histidinylglycine transport via diffusion  extracellular to periplasm | L glycinylglutamate [extracellular space] <-> L glycinylglutamate [periplasm] | several | - | - | -
L Glycinylglycine transport via diffusion  extracellular to periplasm | Glycylglycine [extracellular space] <-> Glycylglycine [periplasm] | several | - | - | -
L Glycinylmethionine transport via diffusion  extracellular to periplasm | L Glycinylmethionine [extracellular space] <-> L Glycinylmethionine [periplasm] | several | - | - | -
L GlyPhe transport via diffusion  extracellular to periplasm | Glycylphenylalanine [extracellular space] <-> Glycylphenylalanine [periplasm] | several | - | - | -
L Glycinylserine transport via diffusion  extracellular to periplasm | L glycinylserine [extracellular space] <-> L glycinylserine [periplasm] | several | - | - | -
Guanine transport via diffusion (extracellular to periplasm) | Guanine [extracellular space] <-> Guanine [periplasm] | several | - | - | -
Guanidinoacetate transport via diffusion  extracellular to periplasm | Guanidinoacetate [extracellular space] <-> Guanidinoacetate [periplasm] | several | - | - | -
Guanidinovaleric acid transport via diffusion  extracellular to periplasm | Delta Guanidinovaleric acid [extracellular space] <-> Delta Guanidinovaleric acid [periplasm] | several | - | - | -
S 3 Hydroxyacetylthio acid transport diffusion C40  extracellularperiplasm | 3 Hydroxy 4 acetylthiobutanoic acid [periplasm] <-> 3 Hydroxy 4 acetylthiobutanoic acid [extracellular space] | several | - | - | -
Bicarbonate transport via diffusion (extracellular to periplasm) | Bicarbonate [extracellular space] <-> Bicarbonate [periplasm] | several | - | - | -
Homocysteine transport  extracellular | L-Homocysteine [extracellular space] <-> L-Homocysteine [periplasm] | several | - | - | -
Hexadecanoate transport via facilitated irreversible diffusion (extracellular to periplasm) | Hexadecanoate (n-C16:0) [extracellular space] <-> Hexadecanoate (n-C16:0) [periplasm] | several | - | - | -
Hexadecenoate transport via facilitated irreversible diffusion (extracellular to periplasm) | Hexadecenoate (n-C16:1) [extracellular space] <-> Hexadecenoate (n-C16:1) [periplasm] | several | - | - | -
Homogentisate transport via diffusion  extracellular to periplasm | Homogentisate [extracellular space] <-> Homogentisate [periplasm] | several | - | - | -
L Histidinylglycine transport via diffusion  extracellular to periplasm | L histidinylglycine [extracellular space] <-> L histidinylglycine [periplasm] | several | - | - | -
L Histidinylhistidine transport via diffusion  extracellular to periplasm | L histidinylhistidine [extracellular space] <-> L histidinylhistidine [periplasm] | several | - | - | -
4-hydroxyphenylacetate transport via diffusion (extracellular to periplasm) | 4-Hydroxyphenylacetate [extracellular space] <-> 4-Hydroxyphenylacetate [periplasm] | several | - | - | -
Heptanoate transport via diffusion  extracellular to periplasm | Heptanoate [extracellular space] <-> Heptanoate [periplasm] | several | - | - | -
Isobutyrate transport via diffusion (extracellular to periplasm) | Isobutyrate [extracellular space] <-> Isobutyrate [periplasm] | several | - | - | -
Indole 3 acetate transport  exterior | Indole 3 acetate [periplasm] <-> Indole 3 acetate [extracellular space] | several | - | - | -
Inosine transport via diffusion (extracellular to periplasm) | Inosine [extracellular space] <-> Inosine [periplasm] | several | - | - | -
KDO(2)-lipid IV A transport via vector (periplasm to extracellular) | KDO(2)-lipid IV(A) [periplasm] <-> KDO(2)-lipid IV(A) [extracellular space] | several | - | - | -
Potassium transport (thylakoid) | Potassium [cytosol] <-> Potassium [thylakoid] | several | - | - | -
L-cysteate transport via ABC system  (extracellular to periplasm) | L-Cysteate [extracellular space] <-> L-Cysteate [periplasm] | several | - | - | -
Leucylleucine transport via diffusion  extracellular to periplasm | Leucylleucine [extracellular space] <-> Leucylleucine [periplasm] | several | - | - | -
Linoleic acid  n C182  transport periplasm | Linoleic acid (all cis C18:2) n-6 [extracellular space] <-> Linoleic acid (all cis C18:2) n-6 [periplasm] | several | - | - | -
Maltohexaose transport via diffusion (extracellular to periplasm) irreversible | Maltohexaose [extracellular space] <-> Maltohexaose [periplasm] | several | - | - | -
MaltopentaoseMaltotriose transport via diffusion (extracellular to periplasm) irreversible | Maltopentaose [extracellular space] <-> Maltopentaose [periplasm] | several | - | - | -
Maltotriose transport via diffusion (extracellular to periplasm) irreversible | Maltotriose [extracellular space] <-> Maltotriose [periplasm] | several | - | - | -
MaltotetraoseMaltotriose transport via diffusion (extracellular to periplasm) irreversible | Maltotetraose [extracellular space] <-> Maltotetraose [periplasm] | several | - | - | -
MaltoseMaltotriose transport via diffusion (extracellular to periplasm) irreversible | Maltose [extracellular space] <-> Maltose [periplasm] | several | - | - | -
Cytosine transport in via diffusion | 5-Methylcytosine [extracellular space] <-> 5-Methylcytosine [periplasm] | several | - | - | -
Methylphosphonic acid transport via diffusion (extracellular to periplasm) | Methylphosphonic acid [extracellular space] <-> Methylphosphonic acid [periplasm] | several | - | - | -
1-O-methyl-Beta-D-glucuronate via diffusion (extracellular) | 1-O-methyl-Beta-D-glucuronate [extracellular space] <-> 1-O-methyl-Beta-D-glucuronate [periplasm] | several | - | - | -
Minocycline transport via TolC system | H+ [periplasm] + Minocycline [periplasm] <-> H+ [cytosol] + Minocycline [extracellular space] | several | - | - | -
Myo-inositol phosphate transport via diffusion (extracellular to periplasm) | Myo-Inositol hexakisphosphate [extracellular space] <-> Myo-Inositol hexakisphosphate [periplasm] | several | - | - | -
Methionine sulfoximine transport periplasm | Methionine sulfoximine [extracellular space] <-> Methionine sulfoximine [periplasm] | several | - | - | -
M xylene  outer membrane porin transport | M-Xylene [extracellular space] <-> M-Xylene [periplasm] | several | - | - | -
N2ONE transport via diffusion extracellular to periplasm | 2 Nonanone [extracellular space] <-> 2 Nonanone [periplasm] | several | - | - | -
Nitrogen exchange, diffusion (extra-organism to periplasm) | Nitrogen [extracellular space] <-> Nitrogen [periplasm] | several | - | - | -
Carbamoylputrescine transport via diffusion  extracellular to periplasm | N-Carbamoylputrescine [extracellular space] <-> N-Carbamoylputrescine [periplasm] | several | - | - | -
Nonanoate transport via diffusion  extracellular to periplasm | Nonanoate [extracellular space] <-> Nonanoate [periplasm] | several | - | - | -
O-antigen translocase min | Undecaprenyl diphosphate galactose-rhamnose-mannose min [periplasm] <-> Undecaprenyl diphosphate galactose-rhamnose-mannose min [extracellular space] | several | - | - | -
Oxo arginine transport via diffusion  extracellular to periplasm | 2-Oxoarginine [extracellular space] <-> 2-Oxoarginine [periplasm] | several | - | - | -
Octadecanoate transport via facilitated irreversible diffusion (extracellular to periplasm) | Octadecanoate (n-C18:0) [extracellular space] <-> Octadecanoate (n-C18:0) [periplasm] | several | - | - | -
Octadecenoate (n-C18:1) transport via facilitated irreversible diffusion (extracellular to periplasm) | Octadecenoate (n-C18:1) [extracellular space] <-> Octadecenoate (n-C18:1) [periplasm] | several | - | - | -
Oxalate:Formate antiporter (extracellular to periplasm) | Oxalate [extracellular space] <-> Oxalate [periplasm] | several | - | - | -
O xylene  outer membrane porin transport | O methyltoluene [extracellular space] <-> O methyltoluene [periplasm] | several | - | - | -
Lead   Pb2  transport via diffusion  extracellular to periplasm | Pb2 [extracellular space] <-> Pb2 [periplasm] | several | - | - | -
Phenylethanol transport difusion | Phenylethyl alcohol [extracellular space] <-> Phenylethyl alcohol [periplasm] | several | - | - | -
Pentasulfonate transport via diffusion  extracellular to periplasm | Pentanesulfonate [extracellular space] <-> Pentanesulfonate [periplasm] | several | - | - | -
1  Phenyldecanoic acid transport via diffusion  extracellular to periplasm | 10 Phenyldecanoic acid [extracellular space] <-> 10 Phenyldecanoic acid [periplasm] | several | - | - | -
7 Phenylheptanoic acid transport via diffusion  extracellular to periplasm | 7 Phenylheptanoic acid [extracellular space] <-> 7 Phenylheptanoic acid [periplasm] | several | - | - | -
6 Phenylhexanoic transport via diffusion  extracellular to periplasm | 6 Phenylhexanoic acid [extracellular space] <-> 6 Phenylhexanoic acid [periplasm] | several | - | - | -
9 Phenylnonanoic acid transport via diffusion  extracellular to periplasm | 9 Phenylnonanoic acid [extracellular space] <-> 9 Phenylnonanoic acid [periplasm] | several | - | - | -
8 Phenyloctanoic acid transport via diffusion  extracellular to periplasm | 8 Phenyloctanoic acid [extracellular space] <-> 8 Phenyloctanoic acid [periplasm] | several | - | - | -
5 Phenylvaleric acid transport via diffusion  extracellular to periplasm | 5 phenylvaleric acid [extracellular space] <-> 5 phenylvaleric acid [periplasm] | several | - | - | -
Phenyl pyruvate transport ex    pp | Phenylpyruvate [extracellular space] <-> Phenylpyruvate [periplasm] | several | - | - | -
Diphosphate transporter  periplasm | Diphosphate [extracellular space] <-> Diphosphate [periplasm] | several | - | - | -
Propanol transport via diffusion (extracellular to periplasm) | 1-Propanol [extracellular space] <-> 1-Propanol [periplasm] | several | - | - | -
L Phosphinothricin transport periplasm | L Phosphinothricin [extracellular space] <-> L Phosphinothricin [periplasm] | several | - | - | -
Pentanoate transport via diffusion (extracellular to periplasm) | Pentanoate [extracellular space] <-> Pentanoate [periplasm] | several | - | - | -
6E  Octadec 6 enoic acid transport via facilitated irreversible diffusion  extracellular to periplasm | Petroselaidic acid [extracellular space] <-> Petroselaidic acid [periplasm] | several | - | - | -
P xylene  outer membrane porin transport | P-methyltoluene [extracellular space] <-> P-methyltoluene [periplasm] | several | - | - | -
R 3 Hydroxy acid transport diffusion C100  extracellular to periplasm | 3 hydroxydecanoic acid [periplasm] <-> 3 hydroxydecanoic acid [extracellular space] | several | - | - | -
R 3 Hydroxy acid transport diffusion C101  extracellular to periplasm | 3 Hydroxy 4Z decenic acid [periplasm] <-> 3 Hydroxy 4Z decenic acid [extracellular space] | several | - | - | -
R 3 Hydroxy acid transport diffusion C120  extracellular to periplasm | 3 Hydroxydodecanoic acid [periplasm] <-> 3 Hydroxydodecanoic acid [extracellular space] | several | - | - | -
R 3 Hydroxy acid transport diffusion C121d6  extracellular to periplasm | 3 Hydroxydodecanoic 6 en acid [periplasm] <-> 3 Hydroxydodecanoic 6 en acid [extracellular space] | several | - | - | -
R 3 Hydroxy acid transport diffusion C121  extracellularperiplasm | 3 Hydroxydodecanoic 5 en acid [periplasm] <-> 3 Hydroxydodecanoic 5 en acid [extracellular space] | several | - | - | -
R 3 Hydroxy acid transport diffusion C140  extracellularperiplasm | 3 Hydroxytetradecanoic acid [periplasm] <-> 3 Hydroxytetradecanoic acid [extracellular space] | several | - | - | -
R 3 Hydroxy acid transport diffusion C141d5 extracellularperiplasm | 3 hydroxy 5Z tetradecenic acid [periplasm] <-> 3 hydroxy 5Z tetradecenic acid [extracellular space] | several | - | - | -
R 3 Hydroxy acid transport diffusion C141  extracellularperiplasm | 3 hydroxy cis myristol 7 en [periplasm] <-> 3 hydroxy cis myristol 7 en [extracellular space] | several | - | - | -
R 3 Hydroxy acid transport diffusion C142  extracellularperiplasm | 3 hydroxy 5Z 8Z tetradecedienic acid [periplasm] <-> 3 hydroxy 5Z 8Z tetradecedienic acid [extracellular space] | several | - | - | -
R 3 Hydroxy acid transport diffusion C160  extracellularperiplasm | 3 Hydroxyhexadecanoic acid [periplasm] <-> 3 Hydroxyhexadecanoic acid [extracellular space] | several | - | - | -
R 3 Hydroxy acid transport diffusion C40  extracellular to periplasm | (R)-3-Hydroxybutanoate [periplasm] <-> (R)-3-Hydroxybutanoate [extracellular space] | several | - | - | -
R 3 Hydroxy acid transport diffusion C50  extracellular to periplasm | 3 Hydroxypentanoic acid [periplasm] <-> 3 Hydroxypentanoic acid [extracellular space] | several | - | - | -
R 3 Hydroxy acid transport diffusion C60  extracellular to periplasm | 3 hydroxyhexanoic acid [periplasm] <-> 3 hydroxyhexanoic acid [extracellular space] | several | - | - | -
R 3 Hydroxy acid transport diffusion C70  extracellular to periplasm | 3 hydroxyheptanoic acid [periplasm] <-> 3 hydroxyheptanoic acid [extracellular space] | several | - | - | -
R 3 Hydroxy acid transport diffusion C80  extracellular to periplasm | 3 hydroxyoctanoic acid [periplasm] <-> 3 hydroxyoctanoic acid [extracellular space] | several | - | - | -
R 3 Hydroxy acid transport diffusion C90  extracellular to periplasm | 3 hydroxynonanoic acid [periplasm] <-> 3 hydroxynonanoic acid [extracellular space] | several | - | - | -
R 3 Hydroxyphenyl acid transport diffusion C100  extracellularperiplasm | 3 Hydroxy 10 phenyldecanoic acid [periplasm] <-> 3 Hydroxy 10 phenyldecanoic acid [extracellular space] | several | - | - | -
R 3 Hydroxyphenyl acid transport diffusion C40  extracellularperiplasm | 3 Hydroxyphenylbutanoic acid [periplasm] <-> 3 Hydroxyphenylbutanoic acid [extracellular space] | several | - | - | -
R 3 Hydroxyphenyl acid transport diffusion C50  extracellularperiplasm | 3 Hydroxy 5 phenylpentanoic acic [periplasm] <-> 3 Hydroxy 5 phenylpentanoic acic [extracellular space] | several | - | - | -
R 3 Hydroxyphenyl acid transport diffusion C60  extracellularperiplasm | 3 Hydroxy 6 phenylhexanoic acid [periplasm] <-> 3 Hydroxy 6 phenylhexanoic acid [extracellular space] | several | - | - | -
R 3 Hydroxyphenyl acid transport diffusion C70  extracellularperiplasm | 3 Hydroxy 7 phenylheptanoic acid [periplasm] <-> 3 Hydroxy 7 phenylheptanoic acid [extracellular space] | several | - | - | -
R 3 Hydroxyphenyl acid transport diffusion C80  extracellularperiplasm | 3 Hydroxy 8 phenyloctanoic acid [periplasm] <-> 3 Hydroxy 8 phenyloctanoic acid [extracellular space] | several | - | - | -
R 3 Hydroxyphenyl acid transport diffusion C90  extracellularperiplasm | 3 Hydroxy 9 phenylnonanoic acid [periplasm] <-> 3 Hydroxy 9 phenylnonanoic acid [extracellular space] | several | - | - | -
R 3 Hydroxyacetylthio acid transport diffusion C40  extracellularperiplasm | 3 Hydroxy 4 acetylthiobutanoic acid [periplasm] <-> 3 Hydroxy 4 acetylthiobutanoic acid [extracellular space] | several | - | - | -
R 3 Hydroxyacetylthio acid transport diffusion C60  extracellularperiplasm | 3 Hydroxy 6acetylthiohexanoic acid [periplasm] <-> 3 Hydroxy 6acetylthiohexanoic acid [extracellular space] | several | - | - | -
Salmochelin S4 Fe III transport via ton system extracellular | H+ [periplasm] + Salmochelin-S4-Fe-III [extracellular space] <-> H+ [cytosol] + Salmochelin-S4-Fe-III [periplasm] | several | - | - | -
Antimonite transport via diffusion  extracellular to periplasm | Antimonite [extracellular space] <-> Antimonite [periplasm] | several | - | - | -
Siroheme ton dependend transport system  extracellular to periplasm | H+ [periplasm] + Siroheme [extracellular space] <-> H+ [cytosol] + Siroheme [periplasm] | several | - | - | -
Sulphoquinovose transport via diffusion | Sulphoquinovose [extracellular space] <-> Sulphoquinovose [periplasm] | several | - | - | -
T4HCINNM transport via diffusion  extracellular to periplasm | Trans 4 Hydroxycinnamate [extracellular space] <-> Trans 4 Hydroxycinnamate [periplasm] | several | - | - | -
Trinitrotoluene transport via diffusion  extracellular to periplasm  irreversible | 2 4 6 Trinitrotoluene [extracellular space] <-> 2 4 6 Trinitrotoluene [periplasm] | several | - | - | -
Toluene  outer membrane porin transport | Toluene [extracellular space] <-> Toluene [periplasm] | several | - | - | -
Tetradecanoate transport via facilitated irreversible diffusion (extracellular to periplasm) | Tetradecanoate (n-C14:0) [extracellular space] <-> Tetradecanoate (n-C14:0) [periplasm] | several | - | - | -
Tetradecenoate transport via facilitated irreversible diffusion (extracellular to periplasm) | Tetradecenoate (n-C14:1) [extracellular space] <-> Tetradecenoate (n-C14:1) [periplasm] | several | - | - | -
Tetracycline transport via TolC system | H+ [periplasm] + Tetracycline [periplasm] <-> H+ [cytosol] + Tetracycline [extracellular space] | several | - | - | -
UND2ONE transport via diffusion extracellular to periplasm | 2 Undecanone [extracellular space] <-> 2 Undecanone [periplasm] | several | - | - | -
Uridine transport via diffusion (extracellular to periplasm) | Uridine [extracellular space] <-> Uridine [periplasm] | several | - | - | -
Vacenic acid  transport via  extracellular to periplasm | Vaccenic acid [extracellular space] <-> Vaccenic acid [periplasm] | several | - | - | -
Vanillin transport via diffusion  extracellular to periplasm | Vanillin [extracellular space] <-> Vanillin [periplasm] | several | - | - | -
Vanillate transport via diffusion  extracellular to periplasm | Vanillate [extracellular space] <-> Vanillate [periplasm] | several | - | - | -
Novobiocin transport via diffusion (extracellular to periplasm) | Novobiocin [extracellular space] <-> Novobiocin [periplasm] | several | - | - | -
Novobiocin transport via TolC system | H+ [periplasm] + Novobiocin [periplasm] <-> H+ [cytosol] + Novobiocin [extracellular space] | several | - | - | -
Protoheme transport irreversible out via diffusion (periplasm to extracellular) | Protoheme [periplasm] <-> Protoheme [extracellular space] | several | - | - | -
Heme ton dependend transport system  extracellular to periplasm | H+ [periplasm] + Protoheme [extracellular space] <-> H+ [cytosol] + Protoheme [periplasm] | several | - | - | -
Rifampin transport via diffusion (extracellular to periplasm) | Rifampin [extracellular space] <-> Rifampin [periplasm] | several | - | - | -
Rifampin transport via TolC system | H+ [periplasm] + Rifampin [periplasm] <-> H+ [cytosol] + Rifampin [extracellular space] | several | - | - | -